Lysine biosynthesis - Altererythrobacter sp. N1
KEGG pathway altn00300
Organism: Altererythrobacter sp. N1 (Prokaryotes > Bacteria > Alphaproteobacteria > Altererythrobacter)
Derived from the reference map by orthology, which does not show that the pathway is active here.
Only part of this genome's gene assignments is listed here.
Class: Metabolism > Amino acid metabolism

## Lysine biosynthesis, succinyl-DAP pathway, aspartate => lysine (module M00016, complete in this genome)
(1) L-Aspartate => 4-Phospho-L-aspartate. Reaction R00480.
(2) 4-Phospho-L-aspartate => L-Aspartate 4-semialdehyde. Reaction R02291.
(3) L-Aspartate 4-semialdehyde => (2S,4S)-4-Hydroxy-2,3,4,5-tetrahydrodipicolinate. L-Aspartate 4-semialdehyde + Pyruvate <=> (2S,4S)-4-Hydroxy-2,3,4,5-tetrahydrodipicolinate + H2O (R10147, EC 4.3.3.7). Catalysed by 4-hydroxy-tetrahydrodipicolinate synthase: dapA (LBX01_05475), dapA (LBX01_13370).
(4) (2S,4S)-4-Hydroxy-2,3,4,5-tetrahydrodipicolinate => 2,3,4,5-Tetrahydrodipicolinate. 2,3,4,5-Tetrahydrodipicolinate + NAD+ + H2O <=> (2S,4S)-4-Hydroxy-2,3,4,5-tetrahydrodipicolinate + NADH + H+ (R04198, EC 1.17.1.8). Catalysed by 4-hydroxy-tetrahydrodipicolinate reductase: dapB (LBX01_00030). Alternatively: 2,3,4,5-Tetrahydrodipicolinate + NADP+ + H2O <=> (2S,4S)-4-Hydroxy-2,3,4,5-tetrahydrodipicolinate + NADPH + H+ (R04199, EC 1.17.1.8). Catalysed by 4-hydroxy-tetrahydrodipicolinate reductase: dapB.
(5) 2,3,4,5-Tetrahydrodipicolinate => N-Succinyl-2-L-amino-6-oxoheptanedioate. Succinyl-CoA + 2,3,4,5-Tetrahydrodipicolinate + H2O <=> CoA + N-Succinyl-2-L-amino-6-oxoheptanedioate (R04365, EC 2.3.1.117). Catalysed by 2,3,4,5-tetrahydropyridine-2,6-dicarboxylate N-succinyltransferase: dapD (LBX01_13745).
(6) N-Succinyl-2-L-amino-6-oxoheptanedioate <=> N-Succinyl-LL-2,6-diaminoheptanedioate. N-Succinyl-LL-2,6-diaminoheptanedioate + 2-Oxoglutarate <=> N-Succinyl-2-L-amino-6-oxoheptanedioate + L-Glutamate (R04475, EC 2.6.1.17). Catalysed by acetylornithine/N-succinyldiaminopimelate aminotransferase: LBX01_02515.
(7) N-Succinyl-LL-2,6-diaminoheptanedioate => LL-2,6-Diaminoheptanedioate. N-Succinyl-LL-2,6-diaminoheptanedioate + H2O <=> Succinate + LL-2,6-Diaminoheptanedioate (R02734, EC 3.5.1.18). Catalysed by succinyl-diaminopimelate desuccinylase: dapE (LBX01_00045).
(8) LL-2,6-Diaminoheptanedioate <=> meso-2,6-Diaminoheptanedioate (R02735, EC 5.1.1.7). Catalysed by diaminopimelate epimerase: dapF (LBX01_14650).
(9) meso-2,6-Diaminoheptanedioate => L-Lysine. meso-2,6-Diaminoheptanedioate <=> L-Lysine + CO2 (R00451, EC 4.1.1.20). Catalysed by diaminopimelate decarboxylase: lysA (LBX01_14455).

## Further reactions
* UDP-N-acetylmuramoyl-L-alanyl-gamma-D-glutamyl-meso-2,6-diaminopimelate => UDP-N-acetylmuramoyl-L-alanyl-D-glutamyl-6-carboxy-L-lysyl-D-alanyl-D-alanine. ATP + UDP-N-acetylmuramoyl-L-alanyl-gamma-D-glutamyl-meso-2,6-diaminopimelate + D-Alanyl-D-alanine <=> ADP + Orthophosphate + UDP-N-acetylmuramoyl-L-alanyl-D-glutamyl-6-carboxy-L-lysyl-D-alanyl-D-alanine (R04617, EC 6.3.2.10). Catalysed by UDP-N-acetylmuramoyl-tripeptide--D-alanyl-D-alanine ligase: LBX01_09275.

## Modules complete in this genome
* Lysine biosynthesis, succinyl-DAP pathway, aspartate => lysine (M00016)
